BOM_ss5_draft (dr-richard-barker/Myco_tissue_RNAseq): aerobic respiration I (cytochrome c)
Organism: an organism or community that the file does not name
7 reactions and 10 genes.
The model file names no subsystems; reactions are grouped by the subsystem or pathway that their identifiers have in BiGG, VMH, KEGG or MetaCyc, so a group may be only a fragment of its pathway.

- NADH + H+ + Ubiquinone-8 → NAD + Ubiquinol-8 in the cytosol. dihydronicotinamide adenine dinucleotide-coenzyme Q reductase (EC 1.6.5.2, 1.6.5.3, 1.6.5.9), encoded by KAN1690366.1.
- Succinate + Ubiquinone-8 → Fumarate + Ubiquinol-8 in the cytosol. fumarate reductase complex (i.e. FRD, involved in anaerobic respiration, repressed in aerobic respiration) (EC 1.3.5.1, 1.3.99.1), encoded by KAN1690159.1.
- UQ + NADH + H+ → UQH2 + NAD in the cytosol. dihydronicotinamide adenine dinucleotide-coenzyme Q reductase (EC 1.6.5.-, 1.6.5.3, 1.6.5.9), encoded by KAN1690366.1.
- Succinate + UQ → Fumarate + UQH2 in the cytosol. fumarate reductase complex (i.e. FRD, involved in anaerobic respiration, repressed in aerobic respiration) (EC 1.3.5.1), encoded by KAN1690159.1.
- Succinate + Ubiquinone-9 → Fumarate + 2,3-dimethoxy-5-methyl-6-[(2E,6E,10E,14E,18E,22E,26E,30E)-3,7,11,15,19,23,27,31,35-nonamethylhexatriaconta-2,6,10,14,18,22,26,30,34-nonaen-1-yl]benzene-1,4-diol in the cytosol. fumarate reductase complex (i.e. FRD, involved in anaerobic respiration, repressed in aerobic respiration) (EC 1.3.5.1), encoded by KAN1690159.1.
- Succinate + Ubidecarenone → Fumarate + 2-[(2E,6E,10E,14E,18E,22E,26E,30E,34E)-3,7,11,15,19,23,27,31,35,39-decamethyltetraconta-2,6,10,14,18,22,26,30,34,38-decaen-1-yl]-5,6-dimethoxy-3-methylbenzene-1,4-diol in the cytosol. fumarate reductase complex (i.e. FRD, involved in anaerobic respiration, repressed in aerobic respiration) (EC 1.3.5.1), encoded by KAN1690159.1.
- NADH [cytosol] + 5 H+ [cytosol] + UQ [cytosol] → NAD [cytosol] + 4 H+ [extracellular space] + UQH2 [cytosol]. Complex I dehydrogenase (EC 1.6.5.3, 7.1.1.2), encoded by KAN1671333.1 or KAN1672140.1 or KAN1672228.1 or KAN1672377.1 or KAN1674701.1 or KAN1675711.1 or KAN1677461.1 or KAN1687042.1.